MegaModel for ASV00007 from 2 GCFs (ModelSEED/ProjectNotebooks): Glycine and Serine Metabolism
Organism: an organism or community that the file does not name
5 reactions and 5 genes.
The model file names no subsystems; reactions are grouped by the subsystem or pathway that their identifiers have in BiGG, VMH, KEGG or MetaCyc, so a group may be only a fragment of its pathway.

1. Alanine glyoxylate aminotransferase (irreversible), EC 2.6.1.44
   L-alanine + glyoxylate => Glycine + Pyruvate  (cytosol)
   Genes: unknown gene and Akkermansia_muciniphila_YL44__.RAST.CDS.2414
   MetaNetX MNXR574

2. Glycine Hydroxymethyltransferase, Reversible, EC 2.1.2.1
   L-serine + 5,6,7,8-Tetrahydrofolate <=> Glycine + H2O + 5,10-Methylenetetrahydrofolate  (cytosol)
   Genes: Akkermansia_muciniphila_YL44__.RAST.CDS.847
   Rhea 15484; KEGG R00945; MetaNetX MNXR100142

3. glycine C-acetyltransferase, EC 2.3.1.29
   Acetyl-CoA + Glycine <=> L-2-amino-3-oxobutanoic acid + CoA  (cytosol)
   Genes: Akkermansia_muciniphila_YL44__.RAST.CDS.1688
   MetaNetX MNXR69171

4. Phosphoserine Phosphatase (L-Serine), EC 3.1.3.3
   O-Phospho-L-serine + H2O => phosphate + L-serine  (cytosol)
   Genes: Akkermansia_muciniphila_YL44__.RAST.CDS.2095
   Rhea 21211; KEGG R00582; MetaNetX MNXR103260

5. L-threonine dehydrogenase, EC 1.1.1.103
   NAD+ + L-threonine => L-2-amino-3-oxobutanoic acid + H+ + NADH  (cytosol)
   Genes: Akkermansia_muciniphila_YL44__.RAST.CDS.1869
   MetaNetX MNXR69968

Genes: Akkermansia_muciniphila_YL44__.RAST.CDS.2414, Akkermansia_muciniphila_YL44__.RAST.CDS.847, Akkermansia_muciniphila_YL44__.RAST.CDS.1688, Akkermansia_muciniphila_YL44__.RAST.CDS.2095, Akkermansia_muciniphila_YL44__.RAST.CDS.1869